Lactobacillus rhamnosus strain CNCM-I-3698 (Tjmoutinho/Lactobacillus): One carbon pool by folate
Organism: Lacticaseibacillus rhamnosus
11 reactions and 7 genes.
The model file names no subsystems; reactions are grouped by the subsystem or pathway that their identifiers have in BiGG, VMH, KEGG or MetaCyc, so a group may be only a fragment of its pathway.

1. 5-methyltetrahydrofolate:NADP+ oxidoreductase, EC 1.5.1.20
   NADP + 5-Methyltetrahydrofolate <=> NADPH + H+ + 5-10-Methylenetetrahydrofolate  (cytosol)
   Genes: 47715__SBML_DOTZSBML_DOT__peg_._1105

2. 5,10-methylenetetrahydrofolate:NADP+ oxidoreductase, EC 1.5.1.5
   NADP + 5-10-Methylenetetrahydrofolate <=> NADPH + 5-10-Methenyltetrahydrofolate  (cytosol)
   Genes: 47715__SBML_DOTZSBML_DOT__peg_._892 and 47715__SBML_DOTZSBML_DOT__peg_._892

3. 5,10-Methenyltetrahydrofolate 5-hydrolase(decyclizing), EC 3.5.4.9
   H2O + 5-10-Methenyltetrahydrofolate <=> H+ + 10-Formyltetrahydrofolate  (cytosol)
   Genes: 47715__SBML_DOTZSBML_DOT__peg_._718 or (47715__SBML_DOTZSBML_DOT__peg_._892 and 47715__SBML_DOTZSBML_DOT__peg_._892)

4. Formate:tetrahydrofolate ligase (ADP-forming), EC 6.3.4.3
   ATP + Formate + Tetrahydrofolate <=> ADP + Phosphate + 10-Formyltetrahydrofolate  (cytosol)
   Genes: 47715__SBML_DOTZSBML_DOT__peg_._718

5. rxn03005, EC 2.1.2.2
   2 H+ + Tetrahydrofolate + N-Formyl-GAR <=> H2O + 5-10-Methenyltetrahydrofolate + GAR  (cytosol)
   Genes: 47715__SBML_DOTZSBML_DOT__peg_._1011

6. S-Aminomethyldihydrolipoylprotein:(6S)-tetrahydrofolate aminomethyltransferase (ammonia-forming), EC 2.1.2.10
   H2O + 5-10-Methenyltetrahydrofolate <=> H+ + 5-Formyltetrahydrofolate  (cytosol)
   Genes: 47715__SBML_DOTZSBML_DOT__peg_._1011

7. 5-Formyltetrahydrofolate:L-glutamate N-formiminotransferase, EC 2.1.2.5
   L-Glutamate + 5-Formyltetrahydrofolate <=> H+ + Tetrahydrofolate + N-Formyl-L-glutamate  (cytosol)
   Genes: 47715__SBML_DOTZSBML_DOT__peg_._879

8. 5,6,7,8-Tetrahydrofolate:NADP+ oxidoreductase, EC 1.5.1.3
   NADP + Tetrahydrofolate <=> NADPH + H+ + Dihydrofolate  (cytosol)
   Genes: 47715__SBML_DOTZSBML_DOT__peg_._1497

9. Dihydrofolate:NADP+ oxidoreductase, EC 1.5.1.3
   NADP + Dihydrofolate <=> NADPH + H+ + Folate  (cytosol)
   Genes: 47715__SBML_DOTZSBML_DOT__peg_._1497

10. 5-Formyltetrahydrofolate cyclo-ligase (ADP-forming), EC 6.3.3.2
   ATP + 5-Formyltetrahydrofolate => ADP + Phosphate + 5-10-Methenyltetrahydrofolate  (cytosol)
   Genes: 47715__SBML_DOTZSBML_DOT__peg_._1540

11. 5-methyltetrahydrofolate:NAD+ oxidoreductase, EC 1.5.1.20
   NAD + 5-Methyltetrahydrofolate <=> NADH + H+ + 5-10-Methylenetetrahydrofolate  (cytosol)
   Genes: 47715__SBML_DOTZSBML_DOT__peg_._1105